One subsystem of Acinetobacter_baumannii_KBase_DEMETER (hzauzqy/Exogenous-Nutrients), a genome-scale metabolic model of Acinetobacter baumannii: 21 reactions and 29 genes.

reaction | equation | compartment | EC | gene rule | PMID
aldehyde dehydrogenase (aminoacetaldehyde, nad[c]) | Aminoacetaldehyde + Water + Nicotinamide adenine dinucleotide <-> Glycine + 2 proton + Nicotinamide adenine dinucleotide - reduced | cytosol | - | Acinetobacter_baumannii_ATCC_19606.fna_assembly.RAST.CDS.740 or Acinetobacter_baumannii_ATCC_19606.fna_assembly.RAST.CDS.2362 or Acinetobacter_baumannii_ATCC_19606.fna_assembly.RAST.CDS.2536 or Acinetobacter_baumannii_ATCC_19606.fna_assembly.RAST.CDS.3006 or Acinetobacter_baumannii_ATCC_19606.fna_assembly.RAST.CDS.1982 or Acinetobacter_baumannii_ATCC_19606.fna_assembly.RAST.CDS.1161 | -
acetate kinase | Acetate + ATP <-> Acetyl phosphate + ADP | cytosol | 2.7.2.1, 2.7.2.15 | Acinetobacter_baumannii_ATCC_19606.fna_assembly.RAST.CDS.2962 | -
phosphotransacetylase | Acetyl-CoA + hydrogenphosphate <-> Acetyl phosphate + Coenzyme A | cytosol | 2.3.1.8 | Acinetobacter_baumannii_ATCC_19606.fna_assembly.RAST.CDS.2963 | -
alcohol dehydrogenase (glycerol) | D-Glyceraldehyde + proton + Nicotinamide adenine dinucleotide - reduced <-> Glycerol + Nicotinamide adenine dinucleotide | cytosol | 1.1.1.21, 1.1.1.72 | Acinetobacter_baumannii_ATCC_19606.fna_assembly.RAST.CDS.1164 or Acinetobacter_baumannii_ATCC_19606.fna_assembly.RAST.CDS.502 or Acinetobacter_baumannii_ATCC_19606.fna_assembly.RAST.CDS.3539 or Acinetobacter_baumannii_ATCC_19606.fna_assembly.RAST.CDS.1217 or Acinetobacter_baumannii_ATCC_19606.fna_assembly.RAST.CDS.1469 | -
Alcohol Dehydrogenase (D-Lactaldehyde) | (R)-lactaldehyde + Nicotinamide adenine dinucleotide -> proton + methylglyoxal + Nicotinamide adenine dinucleotide - reduced | cytosol | - | Acinetobacter_baumannii_ATCC_19606.fna_assembly.RAST.CDS.997 or Acinetobacter_baumannii_ATCC_19606.fna_assembly.RAST.CDS.997 | -
Lactoylglutathione Lyase | Reduced glutathione + methylglyoxal -> (R)-S-lactoylglutathionate(1-) | cytosol | 4.4.1.5 | Acinetobacter_baumannii_ATCC_19606.fna_assembly.RAST.CDS.764 | -
Hydroxyacylglutathione Hydrolase | Water + (R)-S-lactoylglutathionate(1-) -> Reduced glutathione + proton + D-lactate | cytosol | 3.1.2.6 | Acinetobacter_baumannii_ATCC_19606.fna_assembly.RAST.CDS.1069 | -
D-Lactate Dehydrogenase | D-lactate + Nicotinamide adenine dinucleotide <-> proton + Nicotinamide adenine dinucleotide - reduced + Pyruvate | cytosol | 1.1.1.28 | Acinetobacter_baumannii_ATCC_19606.fna_assembly.RAST.CDS.3357 | -
2-aceto-2-hydroxybutanoate synthase | 2-Oxobutanoate + proton + Pyruvate -> (S)-2-Aceto-2-hydroxybutanoate + Carbon dioxide | cytosol | 2.2.1.6 | Acinetobacter_baumannii_ATCC_19606.fna_assembly.RAST.CDS.2924 or Acinetobacter_baumannii_ATCC_19606.fna_assembly.RAST.CDS.2923 | -
pyruvate dehydrogenase | Coenzyme A + Nicotinamide adenine dinucleotide + Pyruvate -> Acetyl-CoA + Carbon dioxide + Nicotinamide adenine dinucleotide - reduced | cytosol | 1.2.1, 1.2.1.51, 1.2.4.1 | Acinetobacter_baumannii_ATCC_19606.fna_assembly.RAST.CDS.293 or Acinetobacter_baumannii_ATCC_19606.fna_assembly.RAST.CDS.3648 or Acinetobacter_baumannii_ATCC_19606.fna_assembly.RAST.CDS.3649 | -
acetaldehyde dehydrogenase (acetylating) | Acetaldehyde + Coenzyme A + Nicotinamide adenine dinucleotide <-> Acetyl-CoA + proton + Nicotinamide adenine dinucleotide - reduced | cytosol | 1.2.1.10 | Acinetobacter_baumannii_ATCC_19606.fna_assembly.RAST.CDS.502 or Acinetobacter_baumannii_ATCC_19606.fna_assembly.RAST.CDS.1164 or Acinetobacter_baumannii_ATCC_19606.fna_assembly.RAST.CDS.1469 or Acinetobacter_baumannii_ATCC_19606.fna_assembly.RAST.CDS.1217 or Acinetobacter_baumannii_ATCC_19606.fna_assembly.RAST.CDS.3539 | -
Acetyl-CoA:carbon-dioxide ligase (ADP-forming) | Acetyl-CoA + Carboxybiotin-carboxyl-carrier protein -> Holocarboxylase (biotin covalent bound to Lys residue of apoC) + Malonyl-CoA | cytosol | - | Acinetobacter_baumannii_ATCC_19606.fna_assembly.RAST.CDS.2862 and Acinetobacter_baumannii_ATCC_19606.fna_assembly.RAST.CDS.358 | -
pyruvate decarboxylase | proton + Pyruvate -> Acetaldehyde + Carbon dioxide | cytosol | 4.1.1.1 | Acinetobacter_baumannii_ATCC_19606.fna_assembly.RAST.CDS.742 | -
D-lactate dehydrogenase | D-lactate + Ubiquinone-8 -> Pyruvate + Ubiquinol-8 | cytosol | - | Acinetobacter_baumannii_ATCC_19606.fna_assembly.RAST.CDS.3357 | -
alcohol dehydrogenase Propanal | proton + Nicotinamide adenine dinucleotide - reduced + Propanal <-> Nicotinamide adenine dinucleotide + 1-Propanol | cytosol | - | Acinetobacter_baumannii_ATCC_19606.fna_assembly.RAST.CDS.3539 or Acinetobacter_baumannii_ATCC_19606.fna_assembly.RAST.CDS.1217 or Acinetobacter_baumannii_ATCC_19606.fna_assembly.RAST.CDS.1469 or Acinetobacter_baumannii_ATCC_19606.fna_assembly.RAST.CDS.1164 or Acinetobacter_baumannii_ATCC_19606.fna_assembly.RAST.CDS.502 | -
L-Lactate dehydrogenase, irreversible | 2 Ferricytochrome c + L-lactate -> 2 Ferrocytochrome C + 2 proton + Pyruvate | cytosol | - | Acinetobacter_baumannii_ATCC_19606.fna_assembly.RAST.CDS.3358 | -
L-Lactate dehydrogenase (ubiquinone) | L-lactate + Ubiquinone-8 -> Pyruvate + Ubiquinol-8 | cytosol | 1.1.2.3 | Acinetobacter_baumannii_ATCC_19606.fna_assembly.RAST.CDS.3358 | -
L-Lactate dehydrogenase (menaquinone) | L-lactate + Menaquinone 8 -> Menaquinol 8 + Pyruvate | cytosol | 1.1.2.3 | Acinetobacter_baumannii_ATCC_19606.fna_assembly.RAST.CDS.3358 | -
Malic Enzyme (NADP) | L-malate + Nicotinamide adenine dinucleotide phosphate -> Carbon dioxide + Nicotinamide adenine dinucleotide phosphate - reduced + Pyruvate | cytosol | 1.1.1.40 | Acinetobacter_baumannii_ATCC_19606.fna_assembly.RAST.CDS.831 | -
phosphoenolpyruvate carboxylase, reversible | proton + Oxaloacetate + hydrogenphosphate <-> Carbon dioxide + Water + Phosphoenolpyruvate | cytosol | - | Acinetobacter_baumannii_ATCC_19606.fna_assembly.RAST.CDS.3525 | -
Dihydroxyacetone phosphotransferase | glycerone + Phosphoenolpyruvate -> Dihydroxyacetone phosphate + Pyruvate | cytosol | 2.7.1.121 | Acinetobacter_baumannii_ATCC_19606.fna_assembly.RAST.CDS.1306 | -

Genes: Acinetobacter_baumannii_ATCC_19606.fna_assembly.RAST.CDS.740, Acinetobacter_baumannii_ATCC_19606.fna_assembly.RAST.CDS.2362, Acinetobacter_baumannii_ATCC_19606.fna_assembly.RAST.CDS.2536, Acinetobacter_baumannii_ATCC_19606.fna_assembly.RAST.CDS.3006, Acinetobacter_baumannii_ATCC_19606.fna_assembly.RAST.CDS.1982, Acinetobacter_baumannii_ATCC_19606.fna_assembly.RAST.CDS.1161, Acinetobacter_baumannii_ATCC_19606.fna_assembly.RAST.CDS.502, Acinetobacter_baumannii_ATCC_19606.fna_assembly.RAST.CDS.1164, Acinetobacter_baumannii_ATCC_19606.fna_assembly.RAST.CDS.1469, Acinetobacter_baumannii_ATCC_19606.fna_assembly.RAST.CDS.1217, Acinetobacter_baumannii_ATCC_19606.fna_assembly.RAST.CDS.3539, Acinetobacter_baumannii_ATCC_19606.fna_assembly.RAST.CDS.2862, Acinetobacter_baumannii_ATCC_19606.fna_assembly.RAST.CDS.358, Acinetobacter_baumannii_ATCC_19606.fna_assembly.RAST.CDS.2924, Acinetobacter_baumannii_ATCC_19606.fna_assembly.RAST.CDS.2923, Acinetobacter_baumannii_ATCC_19606.fna_assembly.RAST.CDS.2962, Acinetobacter_baumannii_ATCC_19606.fna_assembly.RAST.CDS.997, Acinetobacter_baumannii_ATCC_19606.fna_assembly.RAST.CDS.1306, Acinetobacter_baumannii_ATCC_19606.fna_assembly.RAST.CDS.1069, Acinetobacter_baumannii_ATCC_19606.fna_assembly.RAST.CDS.3357, Acinetobacter_baumannii_ATCC_19606.fna_assembly.RAST.CDS.764, Acinetobacter_baumannii_ATCC_19606.fna_assembly.RAST.CDS.3358, Acinetobacter_baumannii_ATCC_19606.fna_assembly.RAST.CDS.831, Acinetobacter_baumannii_ATCC_19606.fna_assembly.RAST.CDS.293, Acinetobacter_baumannii_ATCC_19606.fna_assembly.RAST.CDS.3648, Acinetobacter_baumannii_ATCC_19606.fna_assembly.RAST.CDS.3649, Acinetobacter_baumannii_ATCC_19606.fna_assembly.RAST.CDS.3525, Acinetobacter_baumannii_ATCC_19606.fna_assembly.RAST.CDS.2963, Acinetobacter_baumannii_ATCC_19606.fna_assembly.RAST.CDS.742

Subsystem: Pyruvate metabolism